AGORA2 Escherichia coli PA5: Ubiquinone and other terpenoid-quinone biosynthesis
Organism: Escherichia coli PA5
27 reactions and 17 genes.

reaction | equation | compartment | EC | gene rule | PMID
2OMMBOX: oxidoreductase | 2-Octaprenyl-3-methyl-6-methoxy-1,4-benzoquinone + NADPH + O2 → H2O + NADP+ + 2-Octaprenyl-3-methyl-5-hydroxy-6-methoxy-1,4-benzoquinone | cytosol | 1.14.13.- | 1005490.3.734_16.peg | -
DMQMT2: 3-demethylubiquinone-9 3-o-methyltransferase | S-Adenosyl-L-methionine + 2-Octaprenyl-3-methyl-5-hydroxy-6-methoxy-1,4-benzoquinone ⇌ S-Adenosyl-L-homocysteine + Ubiquinone-8 | cytosol | 2.1.1.64 | 1005490.3.2909_11.peg or 1005490.3.2909_11.peg | -
AMMQT72: S-adenosylmethione,2-demthylmenaquinone methyltransferase (menaquinone 7) | S-Adenosyl-L-homocysteine + Menaquinol 7 + NADP+ → 2-Demethylmenaquinone 7 + S-Adenosyl-L-methionine + NADPH | cytosol | - | - | -
DHNAOT7: 1,4-dihydroxy-2-naphthoate polyprenyltransferase | 2-Demethylmenaquinone 7 + CO2 + NADH + Diphosphate → 1,4-Dihydroxy-2-naphthoate + all-trans-Heptaprenyl diphosphate + NAD+ | cytosol | 2.5.1.74 | - | -
DHNAOT: 1,4-dihydroxy-2-naphthoate octaprenyltransferase | 1,4-Dihydroxy-2-naphthoate + all-trans-Octaprenyl diphosphate → 2-Demethylmenaquinone 8 + CO2 + H+ + Diphosphate | cytosol | - | 1005490.3.4741.peg | -
AMMQT8r: S-adenosylmethione:2-demthylmenaquinone methyltransferase (menaquinone 8) | 2-Demethylmenaquinone 8 + S-Adenosyl-L-methionine ⇌ S-Adenosyl-L-homocysteine + H+ + Menaquinone 8 | cytosol | - | 1005490.3.4636.peg | -
DHNAOT4: 1,4-dihydroxy-2-naphthoate octaprenyltransferase | 1,4-Dihydroxy-2-naphthoate + H+ + all-trans-Octaprenyl diphosphate → 2-Demethylmenaquinol 8 + CO2 + Diphosphate | cytosol | 2.5.1.74 | - | -
AMMQLT8: S-adenosylmethione:2-demthylmenaquinole methyltransferase (menaquinone 8) | 2-Demethylmenaquinol 8 + S-Adenosyl-L-methionine → S-Adenosyl-L-homocysteine + H+ + Menaquinol 8 | cytosol | 2.1.1.163 | - | -
DMQMT: 3-Dimethylubiquinonol 3-methyltransferase | 2-Octaprenyl-3-methyl-5-hydroxy-6-methoxy-1,4-benzoquinol + S-Adenosyl-L-methionine → S-Adenosyl-L-homocysteine + H+ + Ubiquinol-8 | cytosol | 2.1.1.64 | - | -
OHPHM: 2-octaprenyl-6-hydroxyphenol methylase | 2-Octaprenyl-6-hydroxyphenol + S-Adenosyl-L-methionine → 2-Octaprenyl-6-methoxyphenol + S-Adenosyl-L-homocysteine + H+ | cytosol | 2.1.1.222, 2.1.1.64 | 1005490.3.2909_11.peg or 1005490.3.2909_11.peg | -
2OMPHH: 2-octaprenyl-6-methoxyphenol hydroxylase | 2-Octaprenyl-6-methoxyphenol + O2 → 2-Octaprenyl-6-methoxy-1,4-benzoquinone + H2O | cytosol | 1.14.13.- | 1005490.3.3637.peg | -
OMPHHX3: 2-octaprenyl-6-methoxyphenol hydroxylase (anaerobic) | 2-Octaprenyl-6-methoxyphenol + 2 ATP + 3 H2O + NAD+ → 2-Octaprenyl-6-methoxy-1,4-benzoquinol + 2 ADP + 3 H+ + NADH + 2 phosphate | cytosol | 1.14.13.- | - | -
OMBZLM: 2-Octaprenyl-6-methoxy-benzoquinol methylase | 2-Octaprenyl-6-methoxy-1,4-benzoquinol + S-Adenosyl-L-methionine → 2-Octaprenyl-3-methyl-6-methoxy- 1,4-benzoquinol + S-Adenosyl-L-homocysteine + H+ | cytosol | 2.1.1.201 | - | -
OMMBLHX3: 2-Octaprenyl-3-methyl-6-methoxy-1,4-benzoquinol hydroxylase (anaerobic) | 2-Octaprenyl-3-methyl-6-methoxy- 1,4-benzoquinol + 2 ATP + 3 H2O + NAD+ → 2-Octaprenyl-3-methyl-5-hydroxy-6-methoxy-1,4-benzoquinol + 2 ADP + 3 H+ + NADH + 2 phosphate | cytosol | 1.14.13.- | - | -
CHRPL: Chorismate pyruvate lyase | chorismate → 4-hydroxybenzoate + Pyruvate | cytosol | 4.1.3.40 | 1005490.3.4852_1.peg | -
HBZOPT: Hydroxybenzoate octaprenyltransferase | 4-hydroxybenzoate + all-trans-Octaprenyl diphosphate → 3-Octaprenyl-4-hydroxybenzoate + Diphosphate | cytosol | 2.5.1.39 | 1005490.3.4853_4.peg | -
OPHBDC: Octaprenyl-hydroxybenzoate decarboxylase | 3-Octaprenyl-4-hydroxybenzoate + H+ → 2-Octaprenylphenol + CO2 | cytosol | 4.1.1.- | 1005490.3.4644_6.peg | -
OPHHX3: 2-Octaprenylphenol hydroxylase (anaerobic) | 2-Octaprenylphenol + 2 ATP + 3 H2O + NAD+ → 2-Octaprenyl-6-hydroxyphenol + 2 ADP + 3 H+ + NADH + 2 phosphate | cytosol | - | - | -
2S6HCC: 2 succinyl 6 hydroxy 2 4 cyclohexadiene 1 carboxylate synthase | 2-Oxoglutarate + H+ + Isochorismate ⇌ 2-Succinyl-6-hydroxy-2,4-cyclohexadiene-1-carboxylate + CO2 + Pyruvate | cytosol | 4.2.99.20, 2.2.1.9 | - | -
SUCBZS: O-succinylbenzoate-CoA synthase | 2-Succinyl-6-hydroxy-2,4-cyclohexadiene-1-carboxylate → H2O + o-Succinylbenzoate | cytosol | 4.2.1.- | 1005490.3.2943.peg | -
SUCBZL: o-succinylbenzoate-CoA ligase | ATP + CoA + o-Succinylbenzoate → AMP + Diphosphate + O-Succinylbenzoyl-CoA | cytosol | 6.2.1.26 | 1005490.3.2942.peg | -
DHNAS: 1,4-dihydroxy-2-naphthoyl-CoA synthase | H+ + O-Succinylbenzoyl-CoA → 1,4-Dihydroxy-2-naphthoyl-CoA + H2O | cytosol | - | ECPA5_RS10770 | -
NCOAH: 1,4-dihydroxy-2-naphthoyl-CoA hydrolase | 1,4-Dihydroxy-2-naphthoyl-CoA + H2O → CoA + 1,4-Dihydroxy-2-naphthoate + H+ | cytosol | - | 1005490.3.2193.peg | -
NPHS: naphthoate synthase | O-Succinylbenzoyl-CoA → CoA + 1,4-Dihydroxy-2-naphthoate | cytosol | 4.1.3.36 | 1005490.3.2944.peg | -
ICHORS: isochorismate synthase | chorismate ⇌ Isochorismate | cytosol | 5.4.99.6 | 1005490.3.659.peg or 1005490.3.2947.peg | -
SEPHCHS: 2-succinyl-5-enolpyruvyl-6-hydroxy-3-cyclohexene-1-carboxylic-acid synthase | 2-Oxoglutarate + H+ + Isochorismate → 2-Succinyl-5-enolpyruvyl-6-hydroxy-3-cyclohexene-1-carboxylate + CO2 | cytosol | 2.2.1.9 | 1005490.3.2946.peg | -
SHCHCS3: 2-succinyl-6-hydroxy-2,4-cyclohexadiene-1-carboxylate synthase | 2-Succinyl-5-enolpyruvyl-6-hydroxy-3-cyclohexene-1-carboxylate → 2-Succinyl-6-hydroxy-2,4-cyclohexadiene-1-carboxylate + Pyruvate | cytosol | 4.2.99.20 | 1005490.3.2945.peg | -

Genes: 1005490.3.734_16.peg, 1005490.3.3637.peg, 1005490.3.4636.peg, 1005490.3.4852_1.peg, 1005490.3.4741.peg, ECPA5_RS10770, 1005490.3.2909_11.peg, 1005490.3.4853_4.peg, 1005490.3.659.peg, 1005490.3.2947.peg, 1005490.3.2193.peg, 1005490.3.2944.peg, 1005490.3.4644_6.peg, 1005490.3.2946.peg, 1005490.3.2945.peg, 1005490.3.2942.peg, 1005490.3.2943.peg